Organism: Homo sapiens
Category: Metabolic

## Description
A triglyceride (TG, triacylglycerol, TAG, or triacylglyceride) is an ester derived from glycerol and three fatty acids. Triglycerides are the main constituents of body fat in humans and other animals, as well as vegetable fat. They are also present in the blood to enable the bidirectional transference of adipose fat and blood glucose from the liver, and are a major component of human skin oils. (Wikipedia) De novo biosynthesis of triglycerides is also known as the phosphatidic acid pathway, and it is mainly associated with the liver and adipose tissue. All membrane-localized enzymes are coloured dark green in the image. First, dihydroxyacetone phosphate (or glycerone phosphate) from glycolysis is used by the cytosolic enzyme glycerol-3-phosphate dehydrogenase [NAD(+)] to synthesize sn-glycerol 3-phosphate. Second, the mitochondrial outer membrane enzyme glycerol-3-phosphate acyltransferase esterifies an acyl-group to the sn-1 position of sn-glycerol 3-phosphate to form 1-acyl-sn-glycerol 3-phosphate (lysophosphatidic acid or LPA). The next three steps are localized to the endoplasmic reticulum membrane. The enzyme 1-acyl-sn-glycerol-3-phosphate acyltransferase converts LPA into phosphatidic acid (1,2-diacyl-sn-glycerol 3-phosphate) by esterifying an acyl-group to the sn-2 position of the glycerol backbone. Next, magnesium-dependent phosphatidate phosphatase catalyzes the conversion of phosphatidic acid into diacylglycerol. Last, the enzyme diacylglycerol O-acyltransferase synthesizes triacylglycerol from diacylglycerol and a fatty acyl-CoA.

## Reactions and transport
1. NADH + Dihydroxyacetone phosphate + Hydrogen Ion => NAD + Glycerol 3-phosphate; catalysed by Glycerol-3-phosphate dehydrogenase [NAD(+)], cytoplasmic (GPD1)
2. Anteisopentacosanoyl-CoA + Glycerol 3-phosphate => Coenzyme A + LPA(a-25:0/0:0); catalysed by Glycerol-3-phosphate acyltransferase 1, mitochondrial (GPAM)
3. LPA(a-25:0/0:0) + Heneicosanoyl-CoA => Coenzyme A + PA(a-25:0/21:0); catalysed by 1-acyl-sn-glycerol-3-phosphate acyltransferase alpha (AGPAT1)
4. Water + PA(a-25:0/21:0) => DG(a-25:0/21:0/0:0) + Phosphate; catalysed by Phosphatidate phosphatase LPIN1 (LPIN1)
5. DG(a-25:0/21:0/0:0) + Heneicosanoyl-CoA => Coenzyme A + TG(a-25:0/21:0/21:0); catalysed by Diacylglycerol O-acyltransferase 1 (DGAT1)

## Linked pathways
Glycolysis via Dihydroxyacetone phosphate

## Proteins
Glycerol-3-phosphate acyltransferase 1, mitochondrial (GPAM, Q9HCL2); Glycerol-3-phosphate dehydrogenase [NAD(+)], cytoplasmic (GPD1, P21695); 1-acyl-sn-glycerol-3-phosphate acyltransferase alpha (AGPAT1, Q99943); Diacylglycerol O-acyltransferase 1 (DGAT1, O75907); Phosphatidate phosphatase LPIN1 (LPIN1, Q14693)

## Metabolites
Anteisopentacosanoyl-CoA; Coenzyme A; DG(a-25:0/21:0/0:0); Dihydroxyacetone phosphate; Glycerol 3-phosphate; Heneicosanoyl-CoA; Hydrogen Ion; LPA(a-25:0/0:0); NAD; NADH; PA(a-25:0/21:0); Phosphate; TG(a-25:0/21:0/21:0); Water

## References
PMID 18238778, PMID 21873652, PMID 16214399, PMID 8944226, PMID 24549054, PMID 7772607, PMID 14702039, PMID 17974005

Pathway: De Novo Triacylglycerol Biosynthesis TG(a-25:0/21:0/21:0) (SMP0039035, PW039939)